A KEGG organism pathway
Organism: Zobellella sp. An-6 (Prokaryotes > Bacteria > other Gammaproteobacteria > Aeromonadales)
The steps and any description are KEGG's general ones. This genome's genes are matched to them by orthology.
Only part of this genome's gene assignments is listed here.

## Reactions
* L-Threonine => 2-Oxobutanoate. L-Threonine <=> 2-Oxobutanoate + Ammonia (R00996, EC 4.3.1.19). Catalysed by threonine dehydratase: ilvA (ACT7DK_00295), eutB (ACT7DK_03425).

This pathway is Valine, leucine and isoleucine biosynthesis - Zobellella sp. An-6.
KEGG pathway zon00290
Class: Metabolism > Amino acid metabolism

## Modules complete in this genome
* Isoleucine biosynthesis, threonine => 2-oxobutanoate => isoleucine (M00570)
